# O-Antigen nucleotide sugar biosynthesis - Alteromonas sp. Mex14
KEGG pathway altm00541
Organism: Alteromonas sp. Mex14 (Prokaryotes > Bacteria > other Gammaproteobacteria > Alteromonas)
Projected from a reference pathway through KEGG orthologs, so not all of it need apply to this organism.
Only part of this genome's gene assignments is listed here.
Class: Metabolism > Glycan biosynthesis and metabolism

Reactions:
- D-glycero-beta-D-manno-Heptose 7-phosphate => D-glycero-beta-D-manno-Heptose 1,7-bisphosphate. ATP + D-glycero-beta-D-manno-Heptose 7-phosphate <=> ADP + D-glycero-beta-D-manno-Heptose 1,7-bisphosphate (R05646, EC 2.7.1.167). Catalysed by D-beta-D-heptose 7-phosphate kinase / D-beta-D-heptose 1-phosphate adenosyltransferase: BM527_13290.
- D-glycero-beta-D-manno-Heptose 1-phosphate => ADP-D-glycero-beta-D-manno-heptose. ATP + D-glycero-beta-D-manno-Heptose 1-phosphate <=> Diphosphate + ADP-D-glycero-beta-D-manno-heptose (R05644, EC 2.7.7.70). Catalysed by D-beta-D-heptose 7-phosphate kinase / D-beta-D-heptose 1-phosphate adenosyltransferase: BM527_13290.
- dTDP-glucose => dTDP-4-oxo-6-deoxy-D-glucose. dTDP-glucose <=> dTDP-4-oxo-6-deoxy-D-glucose + H2O (R06513, EC 4.2.1.46). Catalysed by dTDP-glucose 4,6-dehydratase: BM527_16380.
- N-Acetyl-alpha-D-glucosamine 1-phosphate => UDP-N-acetyl-alpha-D-glucosamine. UTP + N-Acetyl-alpha-D-glucosamine 1-phosphate <=> Diphosphate + UDP-N-acetyl-alpha-D-glucosamine (R00416, EC 2.7.7.23). Catalysed by bifunctional UDP-N-acetylglucosamine pyrophosphorylase / glucosamine-1-phosphate N-acetyltransferase: BM527_18145.

Modules complete in this genome:
- dTDP-L-Rha biosynthesis, Glc-1P => dTDP-L-Rha (M00793)
